Pathway: Glycolysis / Gluconeogenesis - Escherichia coli O139:H28 E24377A (ETEC)
KEGG pathway ecw00010
Organism: Escherichia coli O139:H28 E24377A (ETEC) (Prokaryotes > Bacteria > Enterobacteria > Escherichia)
Genes are placed on KEGG's reference pathway by orthology. The organism may not use every step.
Class: Metabolism > Carbohydrate metabolism

Glycolysis is the process of converting glucose into pyruvate and generating small amounts of ATP (energy) and NADH (reducing power). It is a central pathway that produces important precursor metabolites: six-carbon compounds of glucose-6P and fructose-6P and three-carbon compounds of glycerone-P, glyceraldehyde-3P, glycerate-3P, phosphoenolpyruvate, and pyruvate. Acetyl-CoA, another important precursor metabolite, is produced by oxidative decarboxylation of pyruvate. When the enzyme genes of this pathway are examined in completely sequenced genomes, the reaction steps of three-carbon compounds from glycerone-P to pyruvate form a conserved core module, which is found in almost all organisms and which sometimes contains operon structures in bacterial genomes. Gluconeogenesis is a synthesis pathway of glucose from noncarbohydrate precursors. It is essentially a reversal of glycolysis with minor variations of alternative paths.

Glycolysis (Embden-Meyerhof pathway), glucose => pyruvate (module M00001, complete in this genome):
1. alpha-D-Glucose => alpha-D-Glucose 6-phosphate. ATP + alpha-D-Glucose <=> ADP + alpha-D-Glucose 6-phosphate (R01786, EC 2.7.1.2). Catalysed by glucokinase: glk (EcE24377A_2678).
2. alpha-D-Glucose 6-phosphate <=> D-Fructose 6-phosphate (R13199, EC 5.3.1.9). Catalysed by glucose-6-phosphate isomerase: pgi (EcE24377A_4573).
3. D-Fructose 6-phosphate => D-Fructose 1,6-bisphosphate. ATP + D-Fructose 6-phosphate <=> ADP + D-Fructose 1,6-bisphosphate (R00756, EC 2.7.1.11). Catalysed by 6-phosphofructokinase 1: pfkA (EcE24377A_4449); 6-phosphofructokinase 2: pfkB (EcE24377A_1943).
4. D-Fructose 1,6-bisphosphate <=> Glycerone phosphate + D-Glyceraldehyde 3-phosphate (R01068, EC 4.1.2.13). Catalysed by fructose-bisphosphate aldolase, class II: fbaA (EcE24377A_3253); fructose-bisphosphate aldolase, class I: fbaB (EcE24377A_2385).
5. Glycerone phosphate <=> D-Glyceraldehyde 3-phosphate. D-Glyceraldehyde 3-phosphate <=> Glycerone phosphate (R01015, EC 5.3.1.1). Catalysed by triosephosphate isomerase (TIM): tpiA (EcE24377A_4453).
6. D-Glyceraldehyde 3-phosphate <=> 3-Phospho-D-glyceroyl phosphate. D-Glyceraldehyde 3-phosphate + Orthophosphate + NAD+ <=> 3-Phospho-D-glyceroyl phosphate + NADH + H+ (R01061, EC 1.2.1.12). Catalysed by glyceraldehyde 3-phosphate dehydrogenase (phosphorylating): gapC (EcE24377A_1597), gapA (EcE24377A_2003).
7. 3-Phospho-D-glyceroyl phosphate <=> 3-Phospho-D-glycerate. ATP + 3-Phospho-D-glycerate <=> ADP + 3-Phospho-D-glyceroyl phosphate (R01512, EC 2.7.2.3). Catalysed by phosphoglycerate kinase: pgk (EcE24377A_3254).
8. 3-Phospho-D-glycerate <=> 2-Phospho-D-glycerate. 2-Phospho-D-glycerate <=> 3-Phospho-D-glycerate (R01518, EC 5.4.2.11, 5.4.2.12). Catalysed by 2,3-bisphosphoglycerate-dependent phosphoglycerate mutase: gpmA (EcE24377A_0782); 2,3-bisphosphoglycerate-independent phosphoglycerate mutase: gpmI (EcE24377A_4116); 2,3-bisphosphoglycerate-dependent phosphoglycerate mutase: EcE24377A_4995.
9. 2-Phospho-D-glycerate <=> Phosphoenolpyruvate. 2-Phospho-D-glycerate <=> Phosphoenolpyruvate + H2O (R00658, EC 4.2.1.11). Catalysed by enolase 1/2/3: eno (EcE24377A_3083).
10. Phosphoenolpyruvate => Pyruvate. ATP + Pyruvate <=> ADP + Phosphoenolpyruvate (R00200, EC 2.7.1.40). Catalysed by pyruvate kinase: pykF (EcE24377A_1892), pykA (EcE24377A_2084).

Gluconeogenesis, oxaloacetate => fructose-6P (module M00003, complete in this genome):
1. Oxaloacetate => Phosphoenolpyruvate. ATP + Oxaloacetate <=> ADP + Phosphoenolpyruvate + CO2 (R00341, EC 4.1.1.49). Catalysed by phosphoenolpyruvate carboxykinase (ATP): pckA (EcE24377A_3877).
2. Phosphoenolpyruvate <=> 2-Phospho-D-glycerate. Reaction R00658 (eno), as in step 9 of module M00001.
3. 2-Phospho-D-glycerate <=> 3-Phospho-D-glycerate. Reaction R01518 (gpmA, gpmI, EcE24377A_4995), as in step 8 of module M00001.
4. 3-Phospho-D-glycerate <=> 3-Phospho-D-glyceroyl phosphate. Reaction R01512 (pgk), as in step 7 of module M00001.
5. 3-Phospho-D-glyceroyl phosphate <=> D-Glyceraldehyde 3-phosphate. Reaction R01061 (gapC, gapA), as in step 6 of module M00001.
6. D-Glyceraldehyde 3-phosphate <=> Glycerone phosphate. Reaction R01015 (tpiA), as in step 5 of module M00001.
7. Glycerone phosphate + D-Glyceraldehyde 3-phosphate <=> D-Fructose 1,6-bisphosphate. Reaction R01068 (fbaA, fbaB), as in step 4 of module M00001.
8. D-Fructose 1,6-bisphosphate => D-Fructose 6-phosphate. D-Fructose 1,6-bisphosphate + H2O <=> D-Fructose 6-phosphate + Orthophosphate (R00762, EC 3.1.3.11). Catalysed by fructose-1,6-bisphosphatase II: glpX1 (EcE24377A_3265), glpX (EcE24377A_4459); fructose-1,6-bisphosphatase I: fbp (EcE24377A_4801).

Pyruvate oxidation, pyruvate => acetyl-CoA (module M00307, complete in this genome):
1. Pyruvate + Thiamin diphosphate => 2-(alpha-Hydroxyethyl)thiamine diphosphate. Pyruvate + Thiamin diphosphate <=> 2-(alpha-Hydroxyethyl)thiamine diphosphate + CO2 (R00014, EC 1.2.4.1). Catalysed by pyruvate dehydrogenase E1 component: aceE (EcE24377A_0116).
2. 2-(alpha-Hydroxyethyl)thiamine diphosphate + Enzyme N6-(lipoyl)lysine <=> [Dihydrolipoyllysine-residue acetyltransferase] S-acetyldihydrolipoyllysine + Thiamin diphosphate (R03270, EC 1.2.4.1). Catalysed by pyruvate dehydrogenase E1 component: aceE.
3. [Dihydrolipoyllysine-residue acetyltransferase] S-acetyldihydrolipoyllysine <=> Acetyl-CoA + Enzyme N6-(dihydrolipoyl)lysine. Acetyl-CoA + Enzyme N6-(dihydrolipoyl)lysine <=> CoA + [Dihydrolipoyllysine-residue acetyltransferase] S-acetyldihydrolipoyllysine (R02569, EC 2.3.1.12). Catalysed by pyruvate dehydrogenase E2 component (dihydrolipoyllysine-residue acetyltransferase): aceF (EcE24377A_0117).
* Alternative to steps 1-3: Pyruvate => Acetyl-CoA. Pyruvate + CoA + NAD+ <=> Acetyl-CoA + CO2 + NADH + H+ (R00209, EC 1.2.1.104). Catalysed by pyruvate dehydrogenase E1 component: aceE; dihydrolipoyl dehydrogenase: lpdA (EcE24377A_0118); pyruvate dehydrogenase E2 component (dihydrolipoyllysine-residue acetyltransferase): aceF. Alternatively: 2 Reduced ferredoxin + Acetyl-CoA + CO2 + 2 H+ <=> 2 Oxidized ferredoxin + Pyruvate + CoA (R01196, EC 1.2.7.1). Catalysed by pyruvate-ferredoxin/flavodoxin oxidoreductase: ydbK (EcE24377A_1561). Alternatively: Pyruvate + CoA + Oxidized flavodoxin <=> Acetyl-CoA + CO2 + Reduced flavodoxin (R10866, EC 1.2.8.1). Catalysed by pyruvate-ferredoxin/flavodoxin oxidoreductase: ydbK.
4. Enzyme N6-(dihydrolipoyl)lysine <=> Enzyme N6-(lipoyl)lysine. Enzyme N6-(dihydrolipoyl)lysine + NAD+ <=> Enzyme N6-(lipoyl)lysine + NADH + H+ (R07618, EC 1.8.1.4). Catalysed by dihydrolipoyl dehydrogenase: lpdA.

Further reactions:
* alpha-D-Glucose <=> beta-D-Glucose (R01602, EC 5.1.3.3). Catalysed by aldose 1-epimerase: galM (EcE24377A_0783).
* beta-D-Glucose => beta-D-Glucose 6-phosphate. ATP + beta-D-Glucose <=> ADP + beta-D-Glucose 6-phosphate (R01600, EC 2.7.1.2). Catalysed by glucokinase: glk.
* alpha-D-Glucose 6-phosphate <=> beta-D-Glucose 6-phosphate (R02739, EC 5.1.3.15, 5.3.1.9). Catalysed by glucose-6-phosphate 1-epimerase: EcE24377A_2004; glucose-6-phosphate isomerase: pgi.
* alpha-D-Glucose 6-phosphate <=> beta-D-Fructose 6-phosphate (R02740, EC 5.3.1.9). Catalysed by glucose-6-phosphate isomerase: pgi.
* Pyruvate <=> Phosphoenolpyruvate. ATP + Pyruvate + H2O <=> AMP + Phosphoenolpyruvate + Orthophosphate (R00199, EC 2.7.9.2). Catalysed by pyruvate, water dikinase: ppsA (EcE24377A_1919).
* Acetate => Acetyl-CoA. ATP + Acetate + CoA <=> AMP + Diphosphate + Acetyl-CoA (R00235, EC 6.2.1.1). Catalysed by acetyl-CoA synthetase: acsA (EcE24377A_4625).
* Acetaldehyde <=> Acetate. Acetaldehyde + NADP+ + H2O <=> Acetate + NADPH + H+ (R00711, EC 1.2.1.-). Catalysed by aldehyde dehydrogenase: aldB (EcE24377A_4086).
* Ethanol <=> Acetaldehyde. Ethanol + NADP+ <=> Acetaldehyde + NADPH + H+ (R00746, EC 1.1.1.2). Catalysed by alcohol/geraniol dehydrogenase (NADP+): EcE24377A_4837; alcohol dehydrogenase (NADP+): EcE24377A_0349.
* Ethanol <=> Acetaldehyde. Ethanol + NAD+ <=> Acetaldehyde + NADH + H+ (R00754, EC 1.1.1.1). Catalysed by S-(hydroxymethyl)glutathione dehydrogenase / alcohol dehydrogenase: EcE24377A_0381; alcohol dehydrogenase: eutG (EcE24377A_2730); acetaldehyde dehydrogenase / alcohol dehydrogenase: adhE (EcE24377A_1389); alcohol dehydrogenase, propanol-preferring: EcE24377A_1660; alcohol dehydrogenase: adhB (EcE24377A_4087).
* D-Glucose 1-phosphate => alpha-D-Glucose. D-Glucose 1-phosphate + H2O <=> alpha-D-Glucose + Orthophosphate (R00947, EC 3.1.3.10). Catalysed by glucose-1-phosphatase: agp (EcE24377A_1120); glucose-1-phosphatase: yihX (EcE24377A_4408).
* D-Glucose 1-phosphate <=> alpha-D-Glucose 6-phosphate (R00959, EC 5.4.2.2). Catalysed by phosphoglucomutase: pgm (EcE24377A_0716).
* D-Glucose => alpha-D-Glucose 6-phosphate. Protein N(pi)-phospho-L-histidine + D-Glucose <=> Protein histidine + alpha-D-Glucose 6-phosphate (R02738, EC 2.7.1.199). Catalysed by sugar PTS system EIIA component: crr (EcE24377A_2704); glucose PTS system EIICB or EIICBA component: ptsG (EcE24377A_1222); maltose/glucose PTS system EIICB component: malX (EcE24377A_1829).
* Salicin => Salicin 6-phosphate. Protein N(pi)-phospho-L-histidine + Salicin <=> Protein histidine + Salicin 6-phosphate (R04394, EC 2.7.1.-). Catalysed by beta-glucoside (arbutin/salicin/cellobiose) PTS system EIICB component: ascF (EcE24377A_3000); sugar PTS system EIIA component: crr.
* Salicin 6-phosphate => beta-D-Glucose 6-phosphate. Salicin 6-phosphate + H2O <=> Salicyl alcohol + beta-D-Glucose 6-phosphate (R05134, EC 3.2.1.86). Catalysed by 6-phospho-beta-glucosidase: chbF (EcE24377A_1955); 6-phospho-beta-glucosidase: EcE24377A_1735, ascB (EcE24377A_3001), bglA (EcE24377A_3228), EcE24377A_4230.
* Arbutin => Arbutin 6-phosphate. Protein N(pi)-phospho-L-histidine + Arbutin <=> Protein histidine + Arbutin 6-phosphate (R05132, EC 2.7.1.-). Catalysed by beta-glucoside (arbutin/salicin/cellobiose) PTS system EIICB component: ascF; sugar PTS system EIIA component: crr.
* Arbutin 6-phosphate => beta-D-Glucose 6-phosphate. Arbutin 6-phosphate + H2O <=> Hydroquinone + beta-D-Glucose 6-phosphate (R05133, EC 3.2.1.86). Catalysed by 6-phospho-beta-glucosidase: chbF; 6-phospho-beta-glucosidase: EcE24377A_1735, ascB, bglA, EcE24377A_4230.

Compounds on the reference map, across all species:
Pyruvate; Acetyl-CoA; D-Glucose; Acetate; Oxaloacetate; Thiamin diphosphate; Phosphoenolpyruvate; Acetaldehyde; D-Fructose 6-phosphate; D-Glucose 1-phosphate; Glycerone phosphate; D-Glyceraldehyde 3-phosphate; (S)-Lactate; 3-Phospho-D-glycerate; beta-D-Glucose; 3-Phospho-D-glyceroyl phosphate; alpha-D-Glucose; D-Fructose 1,6-bisphosphate; Ethanol; 2-Phospho-D-glycerate; alpha-D-Glucose 6-phosphate; 2,3-Bisphospho-D-glycerate; beta-D-Glucose 6-phosphate; Salicin; 2-(alpha-Hydroxyethyl)thiamine diphosphate; Arbutin; Arbutin 6-phosphate; Salicin 6-phosphate; Enzyme N6-(lipoyl)lysine; Enzyme N6-(dihydrolipoyl)lysine; [Dihydrolipoyllysine-residue acetyltransferase] S-acetyldihydrolipoyllysine

Modules complete in this genome:
* Glycolysis, core module involving three-carbon compounds (M00002)
* Gluconeogenesis, oxaloacetate => fructose-6P (M00003)
* Glycolysis (Embden-Meyerhof pathway), glucose => pyruvate (M00001)
* Pyruvate oxidation, pyruvate => acetyl-CoA (M00307)

Related pathways:
* Citrate cycle (TCA cycle); Pentose phosphate pathway; Starch and sucrose metabolism; Pyruvate metabolism; Propanoate metabolism; Carbon fixation by Calvin cycle
